One subsystem of Zymomonas mobilis subsp. mobilis ZM4 (ModelSEED/ProjectNotebooks), a genome-scale metabolic model of Zymomonas mobilis subsp. mobilis ZM4 = ATCC 31821: 3 reactions and 4 genes.
The model file names no subsystems; reactions are grouped by the subsystem or pathway that their identifiers have in BiGG, VMH, KEGG or MetaCyc, so a group may be only a fragment of its pathway.

- H+ + H2CO3 <=> H2O + CO2 in the cytosol. Carbonic acid hydro-lyase (EC 4.2.1.1), encoded by peg_38.
- 2 H+ + Carbamate <=> CO2 + NH3 in the cytosol. carbamate hydro-lyase (EC 3.5.1.110, 4.2.1.104), spontaneous (no gene).
- N2 + 16 H2O + 16 ATP + 8 Reducedferredoxin <=> 6 H+ + 16 Phosphate + H2 + 16 ADP + 2 NH3 + 8 Oxidizedferredoxin in the cytosol. reduced ferredoxin:dinitrogen oxidoreductase (ATP-hydrolysing) (EC 1.18.6.1), encoded by peg_1972 and peg_1974 and peg_1973.

Genes: peg_38, peg_1972, peg_1974, peg_1973

Subsystem: Nitrogen metabolism